One subsystem of Lactobacillus animalis KCTC 3501 = DSM 20602 (Tjmoutinho/Lactobacillus), a genome-scale metabolic model of Ligilactobacillus animalis KCTC 3501 = DSM 20602: 15 reactions and 15 genes.
The model file names no subsystems; reactions are grouped by the subsystem or pathway that their identifiers have in BiGG, VMH, KEGG or MetaCyc, so a group may be only a fragment of its pathway.

- CDPparatose <=> CDPtyvelose in the cytosol. CDP-3,6-dideoxy-D-glucose 2-epimerase (EC 5.1.3.10), encoded by 930942_._11_._peg_._402.
- N-Acetyl-D-glucosamine 6-phosphate <=> N-Acetyl-D-glucosamine1-phosphate in the cytosol. N-Acetyl-D-glucosamine 1-phosphate 1,6-phosphomutase (EC 5.4.2.3), encoded by 930942_._11_._peg_._80.
- UTP + N-Acetyl-D-glucosamine1-phosphate <=> PPi + UDP-N-acetylglucosamine in the cytosol. UTP:N-acetyl-alpha-D-glucosamine-1-phosphate uridylyltransferase (EC 2.7.7.23), encoded by (930942_._11_._peg_._1778 and 930942_._11_._peg_._1778) or 930942_._11_._peg_._1826.
- H2O + UDP-N-acetylglucosamine => UDP + N-Acetyl-D-mannosamine in the cytosol. UDP-N-acetyl-D-glucosamine 2-epimerase (EC 3.2.1.183, 5.1.3.14), encoded by 930942_._11_._peg_._402.
- UDP-N-acetylglucosamine <=> UDP-N-acetyl-D-galactosamine in the cytosol. UDP-N-acetyl-D-glucosamine 4-epimerase (EC 5.1.3.2, 5.1.3.7), encoded by 930942_._11_._peg_._1139.
- UDP-N-acetylglucosamine <=> UDP-N-acetyl-D-mannosamine in the cytosol. UDP-N-acetyl-D-glucosamine 2-epimerase (EC 5.1.3.14), encoded by 930942_._11_._peg_._402.
- UDP-N-acetylglucosamine + Phosphoenolpyruvate <=> Phosphate + UDP-N-acetylglucosamine enolpyruvate in the cytosol. Phosphoenolpyruvate:UDP-N-acetyl-D-glucosamine 1-carboxyvinyl-transferase (EC 2.5.1.7), encoded by 930942_._11_._peg_._1448 or 930942_._11_._peg_._893.
- NADP + UDP-MurNAc <=> NADPH + H+ + UDP-N-acetylglucosamine enolpyruvate in the cytosol. UDP-N-acetylmuramate:NADP+ oxidoreductase (EC 1.1.1.158, 1.3.1.98), encoded by 930942_._11_._peg_._1819.
- H2O + N-Acetyl-D-glucosamine 6-phosphate <=> Acetate + D-Glucosamine phosphate in the cytosol. N-Acetyl-D-glucosamine-6-phosphate amidohydrolase (EC 3.5.1.25), encoded by 930942_._11_._peg_._354.
- H2O + D-Glucosamine phosphate => NH3 + D-fructose-6-phosphate in the cytosol. D-glucosamine-6-phosphate aminohydrolase (ketol isomerizing) (EC 3.5.99.6), encoded by 930942_._11_._peg_._1155.
- D-Glucosamine1-phosphate <=> D-Glucosamine phosphate in the cytosol. D-Glucosamine 1-phosphate 1,6-phosphomutase (EC 5.4.2.10), encoded by 930942_._11_._peg_._1823 or 930942_._11_._peg_._746.
- UDP-glucose <=> H2O + UDP-4-oxo-6-deoxy-D-glucose in the cytosol. UDP-glucose 4,6-hydro-lyase (UDP-4-dehydro-6-deoxy-D-glucose-forming) (EC 4.2.1.76), encoded by 930942_._11_._peg_._1197.
- N-Acetyl-D-glucosamine 6-phosphate <=> N-Acetylmannosamine 6-phosphate in the cytosol. N-Acetyl-D-glucosamine 6-phosphate 2-epimerase (EC 5.1.3.9), encoded by 930942_._11_._peg_._1159.
- Acetyl-CoA + D-Glucosamine1-phosphate => CoA + H+ + N-Acetyl-D-glucosamine1-phosphate in the cytosol. Acetyl-CoA:D-glucosamine-1-phosphate N-acetyltransferase (EC 2.3.1.157), encoded by 930942_._11_._peg_._1778 and 930942_._11_._peg_._1778.
- ATP + D-Galacturonate <=> ADP + H+ + D-Galacturonate 1-phosphate in the cytosol. ATP:D-galacturonate 1-phosphotransferase (EC 2.7.1.44), encoded by 930942_._11_._peg_._271.

Subsystem: Amino sugar and nucleotide sugar metabolism